SalbSEED (Salb-GEM): Porphyrin and chlorophyll metabolism
Organism: Streptomyces albus J1074
32 reactions and 22 genes.
The model file names no subsystems; reactions are grouped by the subsystem or pathway that their identifiers have in BiGG, VMH, KEGG or MetaCyc, so a group may be only a fragment of its pathway.

1. Uroporphyrinogen I carboxy-lyase (rxn03384_c), EC 4.1.1.37
   4 H+ + UroporphyrinogenI <=> 4 CO2 + CoproporphyrinogenI  (cytosol_0)
   Genes: XNR_0762

2. 5 aminolevulinate hydro lyase adding 5 aminolevulinate and cyclizing porphobilinogen forming c (rxn00029_c), EC 4.2.1.24
   2 5-Aminolevulinate => 2 H2O + H+ + Porphobilinogen  (cytosol_0)
   Genes: XNR_3534

3. porphobilinogen 4 2 carboxyethyl 3 carboxymethylpyrrol 2 ylmethyltransferase hydrolysing c (rxn00060_c), EC 2.5.1.61, 4.3.1.8
   H2O + 4 Porphobilinogen => 4 NH3 + Hydroxymethylbilane  (cytosol_0)
   Genes: XNR_3532

4. Hydroxymethylbilane hydro-lyase(cyclizing) (rxn02264_c), EC 4.2.1.75
   Hydroxymethylbilane <=> H2O + UroporphyrinogenIII  (cytosol_0)
   Genes: XNR_3533 or XNR_0147

5. Uroporphyrinogen-III carboxy-lyase (rxn02288_c), EC 4.1.1.37
   4 H+ + UroporphyrinogenIII <=> 4 CO2 + CoproporphyrinogenIII  (cytosol_0)
   Genes: XNR_0762

6. Coproporphyrinogen:oxygen oxidoreductase(decarboxylating) (rxn02303_c), EC 1.3.3.3
   O2 + 2 H+ + CoproporphyrinogenIII <=> 2 H2O + 2 CO2 + ProtoporphyrinogenIX  (cytosol_0)
   Genes: XNR_4378

7. Protoporphyrinogen-IX:oxygen oxidoreductase (rxn02304_c), EC 1.3.3.4
   3 O2 + 2 ProtoporphyrinogenIX <=> 6 H2O + 2 Protoporphyrin  (cytosol_0)
   Genes: XNR_0759

8. L-threonine-O-3-phosphate carboxy-lyase (rxn04385_c), EC 4.1.1.81
   H+ + L-Threonine phosphate => CO2 + (R)-1-Aminopropan-2-yl phosphate  (cytosol_0)
   Genes: XNR_4967

9. adenosylcobyric acid:(R)-1-aminopropan-2-yl phosphate ligase (rxn04384_c), EC 6.3.1.10
   ATP + (R)-1-Aminopropan-2-yl phosphate + Adenosylcobyric acid <=> ADP + Phosphate + H+ + Adenosyl cobinamide phosphate  (cytosol_0)
   Genes: XNR_4973

10. Adenosyl cobinamide kinase (rxn03536_c), EC 2.7.1.156
   ATP + Adenosyl cobinamide <=> ADP + H+ + Adenosyl cobinamide phosphate  (cytosol_0)
   Genes: XNR_4708 or XNR_3313

11. Adenosyl cobinamide phosphate guanyltransferase (rxn03537_c), EC 2.7.7.62
   GTP + Adenosyl cobinamide phosphate <=> PPi + H+ + Adenosylcobinamide-GDP  (cytosol_0)
   Genes: XNR_4708

12. Adenosylcobalamin 5'-phosphate synthase (rxn03538_c), EC 2.7.8.26
   alpha-Ribazole + Adenosylcobinamide-GDP <=> H+ + GMP + Calomide  (cytosol_0)
   Genes: XNR_4704

13. rxn04413 (rxn04413_c), EC 2.7.1.156
   GTP + Adenosyl cobinamide <=> GDP + H+ + Adenosyl cobinamide phosphate  (cytosol_0)
   Genes: XNR_4708 or XNR_3313

14. precorrin-8X methylmutase (rxn04052_c), EC 5.4.1.2, 5.4.99.60
   2 H+ + Cobalt-precorrin 8 <=> Cobyrinate  (cytosol_0)
   Genes: XNR_5582

15. protoheme IX farnesyltransferase c (rxn08707_c), EC 2.5.1.-
   H2O + Heme_c + Farnesyldiphosphate <=> PPi + H+ + hemeO  (cytosol_0)
   Genes: XNR_4930

16. cobalt precorrin 5A acylhydrolase c (rxn07586_c), EC 3.7.1.12
   H2O + Cobalt-precorrin 5 <=> Acetaldehyde + Cobalt-precorrin 5B  (cytosol_0)
   Genes: XNR_4968 or XNR_3201

17. cob(II)yrinic acid-a,c-diamide:FMN oxidoreductase (rxn11650_c), EC 1.16.8.1
   FMNH2 + 2 Cob(II)yrinate diamide <=> FMN + 3 H+ + 2 Cob(I)yrinate diamide  (cytosol_0)
   Genes: XNR_5294

18. ATP:cob(I)yrinic acid-a,c-diamide Cobeta-adenosyltransferase (rxn03535_c), EC 2.5.1.17
   ATP + H+ + Cob(I)yrinate diamide <=> Triphosphate + Adenosyl cobyrinate diamide  (cytosol_0)
   Genes: XNR_4970

19. ATP:cobinamide Cobeta-adenosyltransferase (rxn05029_c), EC 2.5.1.17
   ATP + H+ + Cobinamide <=> Triphosphate + Adenosyl cobinamide  (cytosol_0)
   Genes: XNR_4970

20. adenosylcobyric acid:(R)-1-aminopropan-2-ol ligase (ADP-forming) (rxn05054_c), EC 6.3.1.10
   ATP + 1-Aminopropan-2-ol + Adenosylcobyric acid <=> ADP + Phosphate + H+ + Adenosyl cobinamide  (cytosol_0)
   Genes: XNR_4973

21. adenosylcobyric acid synthase (glutamine-hydrolysing) (rxn03540_c), EC 6.3.5.10
   4 H2O + 4 ATP + 4 L-Glutamine + Adenosyl cobyrinate diamide <=> 4 ADP + 4 Phosphate + 4 L-Glutamate + 4 H+ + Adenosylcobyric acid  (cytosol_0)
   Genes: XNR_4972

22. L-Glutamate:tRNA(Glu) ligase (AMP-forming) (rxn06937_c), EC 6.1.1.17, 6.1.1.24
   ATP + L-Glutamate + tRNA-Glu => PPi + AMP + H+ + L-Glutamyl-tRNA-Glu  (cytosol_0)
   Genes: XNR_1265

23. L glutamate semialdehyde NADP plus oxidoreductaseL glutamyl tRNAGlu forming c (rxn06591_c), EC 1.2.1.70
   NADPH + H+ + L-Glutamyl-tRNA-Glu <=> NADP + L-Glutamate1-semialdehyde + tRNA-Glu  (cytosol_0)
   Genes: XNR_3531

24. S-Adenosyl-L-methionine:precorrin-3B C17-methyltransferase (rxn03513_c), EC 2.1.1.131
   S-Adenosyl-L-methionine + Precorrin 3B <=> S-Adenosyl-homocysteine + 2 H+ + Precorrin 4  (cytosol_0)
   Genes: XNR_4968

25. precorrin-3B C17-methyltransferase (rxn04047_c), EC 2.1.1.131
   S-Adenosyl-L-methionine + Cobalt-precorrin 3 <=> S-Adenosyl-homocysteine + Cobalt-precorrin 4  (cytosol_0)
   Genes: XNR_4968

26. Nicotinate nucleotide dimethylbenzimidazole phospho D ribosyltransferase c (rxn02897_c), EC 2.4.2.21
   Nicotinate ribonucleotide + Dimethylbenzimidazole <=> H+ + Niacin + alpha-Ribazole 5'-phosphate  (cytosol_0)
   Genes: XNR_5294 or XNR_4706

27. alpha-ribazole 5-phosphate phosphatase (rxn03150_c), EC 3.1.3.73
   alpha-Ribazole 5'-phosphate + H2O => alpha-Ribazole + Phosphate  (cytosol_0)
   Genes: unknown gene

28. Precorrin 8X 11,12-methylmutase (rxn03512_c), EC 5.4.1.2, 5.4.99.61
   3 H+ + Precorrin 8 <=> Hydrogenobyrinate  (cytosol_0)
   Genes: XNR_5582

29. Fe(II):oxygen oxidoreductase (rxn00056_c), EC 1.16.3.1
   4 fe3 + 2 H2O => O2 + 4 H+ + 4 Fe2+  (cytosol_0)
   Genes: unknown gene

30. S-Adenosyl-L-methionine:uroporphyrin-III C-methyltransferase (rxn02056_c), EC 4.99.1.4
   Fe2+ + Sirohydrochlorin => 2 H+ + Siroheme  (cytosol_0)
   Genes: unknown gene

31. S-Adenosyl-L-methionine:uroporphyrin-III C-methyltransferase (rxn02774_c), EC 1.3.1.76
   NAD + Precorrin 2 => 2 H+ + NADH + Sirohydrochlorin  (cytosol_0)
   Genes: unknown gene

32. protoheme ferro lyase protoporphyrin forming c (rxn00224_c), EC 4.99.1.1
   Heme_c + 2 H+ => Fe2+ + Protoporphyrin  (cytosol_0)
   Genes: unknown gene

Genes: XNR_0762, XNR_4973, XNR_3532, XNR_3533, XNR_0147, XNR_4970, XNR_1265, XNR_3534, XNR_4967, XNR_4708, XNR_3313, XNR_4972, XNR_5582, XNR_4930, XNR_4968, XNR_3201, XNR_5294, XNR_4378, XNR_4704, XNR_0759, XNR_4706, XNR_3531